Amino sugar and nucleotide sugar metabolism in Homo sapiens
Subsystem of Generic genome-scale metabolic model of Homo sapiens (WalhoutLab/eFPA), a genome-scale metabolic model of Homo sapiens. It holds 38 reactions and 32 genes.

1. HMR_3986
   2 chitin-component + H2O -> chitobiose  (extracellular)
   Genes: CHIT1 or CHIA
   Evidence: PMID 17267599

2. HMR_3988, EC 3.2.1.52
   chitobiose + H2O -> 2 N-acetylglucosamine  (lysosome)
   Genes: HEXB or HEXD or HEXA
   Evidence: PMID 10481922, 2423070, 6219664, 758959

3. UDP-D-Glucuronate Carboxy-Lyase (UDP-D-Xylose-Forming), EC 4.1.1.35
   H+ + UDP-glucuronate -> CO2 + UDP-xylose  (endoplasmic reticulum)
   Genes: UXS1
   Evidence: PMID 11877387

4. HMR_4494, EC 2.7.1.1
   ATP + glucosamine -> ADP + glucosamine-6-phosphate + H+  (cytosol)
   Genes: GCK or HKDC1 or HK1 or HK2 or HK3
   Evidence: PMID 16906315, 7061426, 7150652, 8717435

5. HMR_4299, EC 3.5.99.6
   glucosamine-6-phosphate + H2O -> fructose-6-phosphate + H+ + NH3  (cytosol)
   Genes: GNPDA1 or GNPDA2
   Evidence: PMID 10481053, 12965206, 14484386, 7577655

6. HMR_4300, EC 2.6.1.16
   fructose-6-phosphate + glutamine -> glucosamine-6-phosphate + glutamate  (cytosol)
   Genes: GFPT2 or GFPT1
   Evidence: PMID 10806197, 1247594

7. HMR_4628, EC 2.3.1.4
   acetyl-CoA + glucosamine-6-phosphate -> CoA + H+ + N-acetylglucosamine-6-phosphate  (cytosol)
   Genes: GNPNAT1
   Evidence: PMID 10777580, 13428743, 2390284

8. HMR_4629, EC 3.5.1.25
   H2O + N-acetylglucosamine-6-phosphate -> acetate + glucosamine-6-phosphate  (cytosol)
   Genes: AMDHD2 or CEMP1

9. HMR_4631, EC 5.4.2.3
   N-acetylglucosamine-6-phosphate -> N-acetylglucosamine-1-phosphate  (cytosol)
   Genes: PGM3
   Evidence: PMID 11004509, 1149741

10. HMR_4158, EC 2.7.7.23
   H+ + N-acetylglucosamine-1-phosphate + UTP -> PPi + UDP-N-acetylglucosamine  (cytosol)
   Genes: UAP1 or UAP1L1
   Evidence: PMID 6303311

11. HMR_4159, EC 5.1.3.7
   UDP-N-acetyl-D-galactosamine <-> UDP-N-acetylglucosamine  (cytosol)
   Genes: GALE
   Evidence: PMID 11841944, 2820646, 656081

12. HMR_4526, EC 5.1.3.14
   H2O + UDP-N-acetylglucosamine -> H+ + N-acetyl-D-mannosamine + UDP  (cytosol)
   Genes: GNE
   Evidence: PMID 10431835, 15748884, 3740419, 4337336, 5063602, 5417402, 9305887, 9305888

13. HMR_4527, EC 5.1.3.8
   N-acetyl-D-mannosamine <-> N-acetylglucosamine  (cytosol)
   Genes: RENBP
   Evidence: PMID 10502668, 11098137, 3977862, 3995085, 6303311, 9990133

14. HMR_4524, EC 2.7.1.59
   ATP + N-acetylglucosamine -> ADP + H+ + N-acetylglucosamine-6-phosphate  (cytosol)
   Genes: NAGK
   Evidence: PMID 10824116, 9523722

15. HMR_4528, EC 2.7.1.60
   ATP + N-acetyl-D-mannosamine -> ADP + H+ + N-acetylmannosamine-6-phosphate  (cytosol)
   Genes: GNE
   Evidence: PMID 10431835, 6303311

16. HMR_4529, EC 2.5.1.56, 2.5.1.57
   H2O + N-acetylmannosamine-6-phosphate + PEP -> N-acetylneuraminate-9-phosphate + Pi  (cytosol)
   Genes: NANS
   Evidence: PMID 10749855, 11886839, 3977862, 6093772

17. HMR_4530, EC 3.1.3.29
   H2O + N-acetylneuraminate-9-phosphate -> N-acetylneuraminate + Pi  (cytosol)
   Genes: NANP
   Evidence: PMID 16237198, 6093772, 6651781

18. HMR_4531, EC 1.14.18.2
   H+ + N-acetylneuraminate + NADH + O2 -> H2O + NAD+ + neungc  (cytosol)
   Evidence: PMID 11522391, 12192086

19. HMR_4532, EC 2.7.7.43
   CMP-neuNGc + PPi <-> CTP + neungc  (cytosol)
   Genes: CMAS
   Evidence: PMID 1577759, 422125, 4288894, 4803836, 9689047

20. HMR_8377, EC 2.7.7.43
   CTP + N-acetylneuraminate -> CMP-N-acetylneuraminate + PPi  (cytosol)
   Genes: CMAS

21. HMR_8373
   N-acetyl-D-mannosamine + pyruvate <-> N-acetylneuraminate  (cytosol)
   Genes: NPL

22. HMR_4525, EC 5.1.3.14
   H2O + UDP-N-acetylglucosamine -> H+ + N-acetyl-D-mannosamine + UDP  (endoplasmic reticulum)
   Genes: GNE
   Evidence: PMID 10431835, 15748884, 3740419, 4337336, 5063602, 5417402, 9305887, 9305888

23. HMR_4533, EC 1.14.18.2
   CMP-neuNGc + H2O + NAD+ -> CMP-N-acetylneuraminate + H+ + NADH + O2  (cytosol)
   Evidence: PMID 11211935, 2249689, 8112313

24. HMR_4534, EC 1.14.18.2
   CMP-neuNGc + H2O + NADP+ -> CMP-N-acetylneuraminate + H+ + NADPH + O2  (cytosol)
   Evidence: PMID 10052592, 1964451, 2249689

25. HMR_4536, EC 2.7.7.43
   CMP-N-acetylneuraminate + PPi <-> CTP + N-acetylneuraminate  (nucleus)
   Genes: CMAS
   Evidence: PMID 6084482, 9689047

26. HMR_7696
   dTTP + glucose-1-phosphate + H+ -> dTDP-glucose + PPi  (cytosol)

27. HMR_7697, EC 4.2.1.46
   dTDP-glucose -> 4,6-dideoxy-4-oxo-dTDP-D-glucose + H2O  (cytosol)
   Genes: TGDS

28. HMR_8674
   4,6-dideoxy-4-oxo-dTDP-D-glucose -> dTDP-4-dehydro-6-deoxy-L-mannose  (cytosol)

29. HMR_8675
   dTDP-4-dehydro-6-deoxy-L-mannose + H+ + NADPH -> dTDP-6-deoxy-L-mannose + NADP+  (cytosol)

30. HMR_7698, EC 5.1.3.2
   dTDP-galactose <-> dTDP-glucose  (cytosol)
   Genes: GALE

31. HMR_8366
   ATP + N-acetylgalactosamine -> ADP + H+ + N-acetylgalactosamine-1-phosphate  (cytosol)

32. HMR_8368
   H+ + N-acetylgalactosamine-1-phosphate + UTP -> PPi + UDP-N-acetyl-D-galactosamine  (cytosol)

33. HMR_8367
   ITP + N-acetylgalactosamine -> H+ + IDP + N-acetylgalactosamine-1-phosphate  (cytosol)

34. HMR_8371
   H2O + mannose-6-phosphate + PEP -> 3-deoxy-D-glycero-D-galacto-2-nonulosonic acid-9-phosphate + Pi  (cytosol)
   Genes: NANS

35. HMR_8372
   3-deoxy-D-glycero-D-galacto-2-nonulosonic acid-9-phosphate + H2O -> 3-deoxy-D-glycero-D-galacto-2-nonulosonic acid + Pi  (cytosol)

36. HMR_8375, EC 3.2.1.14
   chitin-component + H2O -> N-acetylglucosamine  (cytosol)
   Genes: MANSC1 or CHI3L1 or CHIT1 or CHIA

37. HMR_8376, EC 3.2.1.14
   chitin-component + H2O -> N-acetylglucosamine  (extracellular)
   Genes: CHIA

38. HMR_8672, EC 4.1.1.35
   H+ + UDP-glucuronate -> CO2 + UDP-xylose  (Golgi apparatus)
   Genes: UXS1